Biosynthesis of unsaturated fatty acids in Escherichia coli O157:H7 str. EDL933
Subsystem of Path2Models BMID000000141006, a genome-scale metabolic model of Escherichia coli O157:H7 str. EDL933. It holds 10 reactions and 14 genes.
The model assigns no subsystems; reactions are grouped by the KEGG pathway of their KEGG reaction, so a group may be only a fragment of its pathway. Arrows are two-way because the pipeline did not curate directions.

1. R07765 (MNXR1839_i), EC 1.3.1.93
   H(+) + NADH(2-) + (2E)-Octadecenoyl-[acp] ⇌ Octadecanoyl-[acyl-carrier protein] + NAD(+)  (intracellular)
   Genes: Z2512

2. R07764 (MNXR148_i), EC 4.2.1.134
   H2O + (2E)-Octadecenoyl-[acp] ⇌ 3-Hydroxyoctadecanoyl-[acp]  (intracellular)
   Genes: Z0192

3. R07763 (MNXR192_i), EC 1.1.1.100
   H(+) + 3-Oxostearoyl-[acp] + NADPH ⇌ 3-Hydroxyoctadecanoyl-[acp] + NADP(+)  (intracellular)
   Genes: Z1732 or Z4865

4. R07759 (MNXR60504_i), EC 1.1.1.-, 1.1.1.211, 1.1.1.330
   H(+) + 3-oxooctadecanoyl-CoA(4-) + NADPH ⇌ 3-hydroxyoctadecanoyl-CoA(4-) + NADP(+)  (intracellular)
   Genes: Z1732 or Z4865

5. R07762 (MNXR36453_i), EC 2.3.1.179, 2.3.1.199, 2.3.1.41
   CO(2) + 3-Oxostearoyl-[acp] + holo-[acyl-carrier protein] ⇌ carboxyacetyl-[acyl-carrier protein] + palmitoyl-[acyl-carrier protein]  (intracellular)
   Genes: Z1734 or Z4866 or Z3586 or Z4863

6. R07951 (MNXR44311_i), EC 4.2.1.-
   H2O + (2E,6Z,9Z,12Z,15Z,18Z)-Tetracosahexa-2,6,9,12,15,18-enoyl-CoA ⇌ (6Z,9Z,12Z,15Z,18Z)-3-Hydroxytetracosapenta-6,9,12,15,18-enoyl-CoA  (intracellular)
   Genes: Z3604 or Z5367

7. Palmitoyl-CoA hydrolase (MNXR1988_i), EC 3.1.2.2, 3.1.2.22
   H2O + palmitoyl-CoA ⇌ H(+) + palmitate + CoA  (intracellular)
   Genes: Z2031 or Z0564 or Z0647 or Z2848

8. Stearoyl-CoA hydrolase (MNXR1990_i), EC 3.1.2.2, 3.1.2.20
   H2O + stearoyl-CoA(4-) ⇌ H(+) + CoA + stearate  (intracellular)
   Genes: Z0564 or Z0647

9. Oleoyl-CoA hydrolase (MNXR1991_i), EC 3.1.2.-, 3.1.2.2, 3.1.2.20
   H2O + oleoyl-CoA(4-) ⇌ H(+) + CoA + oleate  (intracellular)
   Genes: Z0564 or Z0647

10. R07935 (MNXR44302_i), EC 4.2.1.-, 4.2.1.74
   H2O + (2E,6Z,9Z,12Z,15Z,18Z,21Z)-Tetracosahepta-2,6,9,12,15,18,21-enoyl- CoA ⇌ (6Z,9Z,12Z,15Z,18Z,21Z)-3-Hydroxytetracosahexa-6,9,12,15,18,21- enoyl-CoA  (intracellular)
   Genes: Z3604 or Z5367